filtered-Reactions.tbl (DriesClose/Validation-PaRMMoSaHN): D-glucosaminate degradation
Organism: an organism or community that the file does not name
3 reactions and 2 genes.

- 2-Dehydro-3-deoxy-D-galactonate 6-phosphate <-> Pyruvate + Glyceraldehyde3-phosphate in the cytosol. 2-dehydro-3-deoxy-D-galactonate-6-phosphate D-glyceraldehyde-3-phosphate-lyase (pyruvate-forming) (EC 4.1.2.55, 4.1.2.14), encoded by BPNJPA_12335.
- 2-Keto-3-deoxy-6-phosphogluconate <-> Pyruvate + Glyceraldehyde3-phosphate in the cytosol. 2-dehydro-3-deoxy-D-gluconate-6-phosphate D-glyceraldehyde-3-phosphate-lyase (EC 4.1.2.55, 4.1.2.14), encoded by BPNJPA_12335.
- (2R)-2-hydroxy-4-oxopentanedioate <-> Pyruvate + Glyoxalate in the cytosol. D-4-Hydroxy-2-oxoglutarate glyoxylate-lyase (EC 4.1.1.112, 4.1.1.3, 7.2.4.2), encoded by BPNJPA_07125 or BPNJPA_12335.